One subsystem of lane122s000605_bin.1.o (franciscozorrilla/soil_auxo), a genome-scale metabolic model of an organism or community that the file does not name: 5 reactions and 1 gene.
The model file names no subsystems; reactions are grouped by the subsystem or pathway that their identifiers have in BiGG, VMH, KEGG or MetaCyc, so a group may be only a fragment of its pathway.

reaction | equation | compartment | EC | gene rule | PMID
Aminopyrimidine aminohydrolase | H2O + Thiamin -> 4-Amino-5-hydroxymethyl-2-methylpyrimidine + 4-Methyl-5-(2-hydroxyethyl)-thiazole + H+ | cytosol | - | - | -
Hydroxyethylthiazole kinase | 4-Methyl-5-(2-hydroxyethyl)-thiazole + ATP -> 4-Methyl-5-(2-phosphoethyl)-thiazole + ADP + H+ | cytosol | - | - | -
6-hydroxymethyl-dihydropterin pyrophosphokinase | 6-hydroxymethyl dihydropterin + ATP -> 6-hydroxymethyl-dihydropterin pyrophosphate + AMP + H+ | cytosol | - | - | -
Nucleotide phosphatase | Nicotinate D-ribonucleoside + Phosphate <-> Nicotinate + Alpha-D-Ribose 1-phosphate + H+ | cytosol | - | - | -
Hydrogen peroxide reductase (thioredoxin) | Hydrogen peroxide + Reduced thioredoxin -> 2 H2O + Oxidized thioredoxin | cytosol | 1.11.1.15, 1.11.1.16 | k141_144937_flag_1_multi_6_0000_len_5813_5 | -

Subsystem: Cofactor and Prosthetic Group Metabolism